One subsystem of Generated by homology with MetaCyc database (JunGeng/Microbiota-D3), a genome-scale metabolic model of Streptococcus thermophilus JIM 8232: 4 reactions and 5 genes.

reaction | equation | compartment | EC | gene rule | PMID
S-adenosylhomocysteine nucleosidase | S-adenosyl-L-homocysteine + H2O → adenine + S-ribosyl-L-homocysteine | system | 3.2.2.9 | WP_014621328.1 | -
S-ribosylhomocysteine lyase | S-ribosyl-L-homocysteine → autoinducer 2 + L-homocysteine | system | 4.4.1.21 | H0506_RS02085 | -
cystathionine beta-synthase | L-homocysteine + L-serine ⇌ L-cystathionine + H2O | system | 4.2.1.22 | H0506_RS04155 | -
cystathionine gamma-synthase;cystathionine gamma-lyase;O-succinylhomoserine(thiol)-lyase | L-cysteine + O-succinyl-L-homoserine ⇌ L-cystathionine + H+ + succinate | system | 2.5.1.48 | H0506_RS01835 or WP_011681066.1 | -

Subsystem: L-cysteine biosynthesis VI (from L-methionine)